# Cardiolipin Biosynthesis CL(18:3(9Z,12Z,15Z)/20:4(5Z,8Z,11Z,14Z)/20:4(5Z,8Z,11Z,14Z)/20:4(5Z,8Z,11Z,14Z)) (SMP0099899, PW100922)

Organism: Drosophila melanogaster
Category: Metabolite Pathway / Metabolic

## Description
Cardiolipin (CL) is an important component of the inner mitochondrial membrane where it constitutes about 20% of the total lipid composition. It is essential for the optimal function of numerous enzymes that are involved in mitochondrial energy metabolism (Wikipedia). Cardiolipin biosynthesis occurs mainly in the mitochondria, but there also exists an alternative synthesis route for CDP-diacylglycerol that takes place in the endoplasmic reticulum. This second route may supplement this pathway. All membrane-localized enzymes are coloured dark green in the image. First, dihydroxyacetone phosphate (or glycerone phosphate) from glycolysis is used by the cytosolic enzyme glycerol-3-phosphate dehydrogenase [NAD(+)] to synthesize sn-glycerol 3-phosphate. Second, the mitochondrial outer membrane enzyme glycerol-3-phosphate acyltransferase esterifies an acyl-group to the sn-1 position of sn-glycerol 3-phosphate to form 1-acyl-sn-glycerol 3-phosphate (lysophosphatidic acid or LPA). Third, the enzyme 1-acyl-sn-glycerol-3-phosphate acyltransferase converts LPA into phosphatidic acid (PA or 1,2-diacyl-sn-glycerol 3-phosphate) by esterifying an acyl-group to the sn-2 position of the glycerol backbone. PA is then transferred to the inner mitochondrial membrane to continue cardiolipin synthesis. Fourth, magnesium-dependent phosphatidate cytidylyltransferase catalyzes the conversion of PA into CDP-diacylglycerol. Fifth, CDP-diacylglycerol--glycerol-3-phosphate 3-phosphatidyltransferase synthesizes phosphatidylglycerophosphate (PGP). Sixth, phosphatidylglycerophosphatase and protein-tyrosine phosphatase dephosphorylates PGP to form phosphatidylglycerol (PG). Last, cardiolipin synthase catalyzes the synthesis of cardiolipin by transferring a phosphatidyl group from a second CDP-diacylglycerol to PG. It requires a divalent metal cation cofactor.

## Steps
1. NADH + Dihydroxyacetone phosphate + Hydrogen Ion => NAD + Glycerol 3-phosphate; catalyst: Glycerol-3-phosphate dehydrogenase [NAD(+)], cytoplasmic (Gpdh)
2. alpha-Linolenoyl-CoA + Glycerol 3-phosphate => Coenzyme A + LPA(18:3(9Z,12Z,15Z)/0:0); catalyst: BcDNA.GH07066 (mino)
3. Arachidonyl-CoA + LPA(18:3(9Z,12Z,15Z)/0:0) => Coenzyme A + PA(18:3(9Z,12Z,15Z)/20:4(5Z,8Z,11Z,14Z)); catalyst: 1-acyl-sn-glycerol-3-phosphate acyltransferase (Agpat1)
4. Transport: PA(18:3(9Z,12Z,15Z)/20:4(5Z,8Z,11Z,14Z)) [Mitochondrial Outer Membrane] => PA(18:3(9Z,12Z,15Z)/20:4(5Z,8Z,11Z,14Z)) [Mitochondrial Inner Membrane]
5. Cytidine triphosphate + PA(18:3(9Z,12Z,15Z)/20:4(5Z,8Z,11Z,14Z)) => CDP-DG(18:3(9Z,12Z,15Z)/20:4(5Z,8Z,11Z,14Z)) + Pyrophosphate; catalyst: Phosphatidate cytidylyltransferase (CdsA-RA); EC 2.7.7.41
6. CDP-DG(18:3(9Z,12Z,15Z)/20:4(5Z,8Z,11Z,14Z)) + Glycerol 3-phosphate => Cytidine monophosphate + PGP(18:3(9Z,12Z,15Z)/20:4(5Z,8Z,11Z,14Z)); catalyst: CDP-diacylglycerol--glycerol-3-phosphate 3-phosphatidyltransferase (PL D); EC 2.7.8.5
7. PGP(18:3(9Z,12Z,15Z)/20:4(5Z,8Z,11Z,14Z)) + Water => PG(18:3(9Z,12Z,15Z)/20:4(5Z,8Z,11Z,14Z)) + Phosphate; catalyst: Phosphatidylglycerophosphatase and protein-tyrosine phosphatase 1 (PTPMT1)
8. PG(18:3(9Z,12Z,15Z)/20:4(5Z,8Z,11Z,14Z)) + CDP-DG(20:4(5Z,8Z,11Z,14Z)/20:4(5Z,8Z,11Z,14Z)) => Cytidine monophosphate + CL(18:3(9Z,12Z,15Z)/20:4(5Z,8Z,11Z,14Z)/20:4(5Z,8Z,11Z,14Z)/20:4(5Z,8Z,11Z,14Z)); catalyst: Probable cardiolipin synthase (CMP-forming) (CLS)

## Linked pathways
Glycolysis via Dihydroxyacetone phosphate

## Proteins
Phosphatidate cytidylyltransferase (CdsA-RA, B6IDT4); BcDNA.GH07066 (mino, Q9Y137); 1-acyl-sn-glycerol-3-phosphate acyltransferase (Agpat1, Q9VYJ4); Glycerol-3-phosphate dehydrogenase [NAD(+)], cytoplasmic (Gpdh, Q9VML0); CDP-diacylglycerol--glycerol-3-phosphate 3-phosphatidyltransferase (PL D, Q9VE36); Phosphatidylglycerophosphatase and protein-tyrosine phosphatase 1 (PTPMT1, Q9VCI6); Probable cardiolipin synthase (CMP-forming) (CLS, Q9VBN4)

## Metabolites
Arachidonyl-CoA; CDP-DG(18:3(9Z,12Z,15Z)/20:4(5Z,8Z,11Z,14Z)); CDP-DG(20:4(5Z,8Z,11Z,14Z)/20:4(5Z,8Z,11Z,14Z)); CL(18:3(9Z,12Z,15Z)/20:4(5Z,8Z,11Z,14Z)/20:4(5Z,8Z,11Z,14Z)/20:4(5Z,8Z,11Z,14Z)); Coenzyme A; Cytidine monophosphate; Cytidine triphosphate; Dihydroxyacetone phosphate; Glycerol 3-phosphate; Hydrogen Ion; LPA(18:3(9Z,12Z,15Z)/0:0); NAD; NADH; PA(18:3(9Z,12Z,15Z)/20:4(5Z,8Z,11Z,14Z)); PG(18:3(9Z,12Z,15Z)/20:4(5Z,8Z,11Z,14Z)); PGP(18:3(9Z,12Z,15Z)/20:4(5Z,8Z,11Z,14Z)); Phosphate; Pyrophosphate; Water; alpha-Linolenoyl-CoA

## References
PMID 21676256, PMID 22409430, PMID 21985965, PMID 10731132, PMID 12537568, PMID 12537572